One subsystem of Lreu_CF48_3A (Lactobacillus_reuteri_MM41A_GEM), a genome-scale metabolic model of Limosilactobacillus reuteri: 3 reactions and 1 gene.
The model file names no subsystems; reactions are grouped by the subsystem or pathway that their identifiers have in BiGG, VMH, KEGG or MetaCyc, so a group may be only a fragment of its pathway.

1. fatty-acyl-ACP hydrolase, EC 3.1.2.14
   H2O + Octadecanoyl-ACP (n-C18:0ACP) <-> Acyl carrier protein + H+ + octadecanoate (n-C18:0)  (cytosol)
   Genes: HMPREF0534_RS02640

2. fatty-acyl-ACP hydrolase, EC 3.1.2.14
   H2O + Cis Octadec 2 enoyl acyl carrier protein <-> Acyl carrier protein + H+ + octadecenoate (n-C18:1)  (cytosol)
   Genes: HMPREF0534_RS02640

3. fatty-acyl-ACP hydrolase
   H2O + Octadecynoyl-ACP (n-C18:2ACP) <-> Acyl carrier protein + H+ + octadecynoate (n-C18:2)  (cytosol)
   Genes: HMPREF0534_RS02640

Subsystem: Fatty Acid Metabolism